One subsystem of GCF_003459885.1 (pascalaldo/bigg_models_data), a genome-scale metabolic model of an organism or community that the file does not name: 8 reactions and 14 genes.
The model file names no subsystems; reactions are grouped by the subsystem or pathway that their identifiers have in BiGG, VMH, KEGG or MetaCyc, so a group may be only a fragment of its pathway.

- ATP + D-Galactose -> ADP + D-Galactose 6-phosphate + H+ in the cytosol. A6PAG, encoded by CLOINNGCF_003459885_06040.
- ATP + Beta D-Galactose -> ADP + D-Galactose 6-phosphate + H+ in the cytosol. A6PAG2, encoded by CLOINNGCF_003459885_06040.
- ATP + Beta-D-fructose -> ADP + D-Fructose 6-phosphate + H+ in the cytosol. ABFPT2, no gene assigned.
- CTP + D-Fructose 6-phosphate -> CDP + D-Fructose 1,6-bisphosphate + H+ in the cytosol. CD6P, encoded by CLOINNGCF_003459885_11620.
- D-Fructose 6-phosphate + ITP -> D-Fructose 1,6-bisphosphate + H+ + IDP in the cytosol. ID6P, encoded by CLOINNGCF_003459885_11620.
- D-Fructose 6-phosphate + UTP -> D-Fructose 1,6-bisphosphate + H+ + UDP in the cytosol. UTP:D-fructose-6-phosphate 1-phosphotransferase EC:2.7.1.11, encoded by CLOINNGCF_003459885_11620.
- D-Fructose 1-phosphate <-> Dihydroxyacetone phosphate + D-Glyceraldehyde in the cytosol. D Fructose 1 phosphate D glyceraldehyde 3 phosphate lyase (EC 4.1.2.13), encoded by CLOINNGCF_003459885_00615 or CLOINNGCF_003459885_00880 or CLOINNGCF_003459885_03360 or CLOINNGCF_003459885_08340 or CLOINNGCF_003459885_08685 or CLOINNGCF_003459885_08740 or CLOINNGCF_003459885_13390.
- NAD+ + D-Sorbitol -> D-Fructose + H+ + NADH in the cytosol. D sorbitol dehydrogenase  D fructose producing (EC 1.1.1.14, 1.1.1.15), encoded by CLOINNGCF_003459885_00255 or CLOINNGCF_003459885_00530 or CLOINNGCF_003459885_00545 or CLOINNGCF_003459885_03235 or CLOINNGCF_003459885_08005.

Genes: CLOINNGCF_003459885_06040, CLOINNGCF_003459885_11620, CLOINNGCF_003459885_00615, CLOINNGCF_003459885_00880, CLOINNGCF_003459885_03360, CLOINNGCF_003459885_08340, CLOINNGCF_003459885_08685, CLOINNGCF_003459885_08740, CLOINNGCF_003459885_13390, CLOINNGCF_003459885_00255, CLOINNGCF_003459885_00530, CLOINNGCF_003459885_00545, CLOINNGCF_003459885_03235, CLOINNGCF_003459885_08005

Subsystem: Fructose and mannose metabolism